Purine synthesis in Ruminococcus torques ATCC 27756
Subsystem of AGORA2 Ruminococcus torques ATCC 27756, a genome-scale metabolic model of Ruminococcus torques ATCC 27756, version 2.01. It holds 11 reactions and 11 genes.

reaction | equation | compartment | EC | gene rule | PMID
adenylsuccinate lyase | N6-(1,2-Dicarboxyethyl)-AMP <-> AMP + Fumarate | cytosol | 4.3.2.2 | 411460.6.peg.1378 | -
adenylosuccinate lyase | (S)-2-[5-Amino-1-(5-phospho-D-ribosyl)imidazole-4-carboxamido]succinate <-> 5-Amino-1-(5-Phospho-D-ribosyl)imidazole-4-carboxamide + Fumarate | cytosol | 4.3.2.2 | 411460.6.peg.1378 | -
Phosphoribosylaminoimidazolecarboxamide Formyltransferase | 10-Formyltetrahydrofolate + 5-Amino-1-(5-Phospho-D-ribosyl)imidazole-4-carboxamide <-> 5-Formamido-1-(5-phospho-D-ribosyl)imidazole-4-carboxamide + 5,6,7,8-Tetrahydrofolate | cytosol | 2.1.2.3 | 411460.6.1998_12.peg | -
IMP Cyclohydrolase | Water + IMP <-> 5-Formamido-1-(5-phospho-D-ribosyl)imidazole-4-carboxamide | cytosol | 2.1.2.3, 3.5.4.10 | 411460.6.1998_12.peg or 411460.6.1999.peg | -
Glutamine Phosphoribosyldiphosphate Amidotransferase | L-glutamine + Water + 5-Phospho-alpha-D-ribose 1-diphosphate -> L-glutamate + Diphosphate + 5-Phospho-beta-D-ribosylamine | cytosol | 2.4.2.14 | 411460.6.406.peg or 411460.6.720.peg | -
phosphoribosylglycinamide synthetase | ATP + Glycine + 5-Phospho-beta-D-ribosylamine -> ADP + N1-(5-Phospho-D-ribosyl)glycinamide + proton + hydrogenphosphate | cytosol | 6.3.4.13 | 411460.6.1571.peg | -
phosphoribosylglycinamide formyltransferase, irreversible | 10-Formyltetrahydrofolate + N1-(5-Phospho-D-ribosyl)glycinamide -> N2-Formyl-N1-(5-phospho-D-ribosyl)glycinamide + proton + 5,6,7,8-Tetrahydrofolate | cytosol | 2.1.2.2 | 411460.6.1572_3.peg | -
Phosphoribosylformylglycinamidine Synthase | ATP + N2-Formyl-N1-(5-phospho-D-ribosyl)glycinamide + L-glutamine + Water -> ADP + 2-(Formamido)-N1-(5-phospho-D-ribosyl)acetamidine + L-glutamate + proton + hydrogenphosphate | cytosol | 6.3.5.3 | 411460.6.840_5_6.peg or 411460.6.840_5_6.peg | -
phosphoribosylaminoimidazole synthase | ATP + 2-(Formamido)-N1-(5-phospho-D-ribosyl)acetamidine -> ADP + 5-amino-1-(5-phospho-D-ribosyl)imidazole + 2 proton + hydrogenphosphate | cytosol | 6.3.3.1 | 411460.6.1573_8.peg | -
Phosphoribosylaminoimidazole carboxylase | 5-amino-1-(5-phospho-D-ribosyl)imidazole + ATP + Bicarbonate -> 5-amino-1-(5-phospho-D-ribosyl)imidazole-4-carboxylate + ADP + proton + hydrogenphosphate | cytosol | 4.1.1.21 | 411460.6.1574_9.peg | -
phosphoribosylaminoimidazolesuccinocarboxamide synthase | 5-amino-1-(5-phospho-D-ribosyl)imidazole-4-carboxylate + L-aspartate + ATP -> (S)-2-[5-Amino-1-(5-phospho-D-ribosyl)imidazole-4-carboxamido]succinate + ADP + proton + hydrogenphosphate | cytosol | 6.3.2.6 | 411460.6.1379_10.peg | -